One subsystem of CFT073 (PaulineGHG/aucomana), a genome-scale metabolic model of an organism or community that the file does not name: 5 reactions and 9 genes.

- (R)-methylmalonyl-CoA <-> succinyl-CoA in the cytosol. (R)-2-Methyl-3-oxopropanoyl-CoA CoA-carbonylmutase, encoded by c3498.
- 3-oxopropanoate + NADPH + H+ -> 3-hydroxypropanoate + NADP+ in the cytosol. 3-hydroxypropionate dehydrogenase (NADP+), encoded by c1145.
- hydrogencarbonate + H+ <-> CO2 + H2O in the cytosol. Carbonic acid hydro-lyase, encoded by (c0044) or (c0155) or (c1664).
- a [biotin carboxyl-carrier-protein dimer]-N6-biotinyl-L-lysine + hydrogencarbonate + ATP -> phosphate + a [carboxyl-carrier protein dimer]-N6-carboxybiotinyl-L-lysine + ADP + H+ in the cytosol. Biotin carboxylase, encoded by c4012.
- acetyl-CoA + a [carboxyl-carrier protein dimer]-N6-carboxybiotinyl-L-lysine -> malonyl-CoA + a [biotin carboxyl-carrier-protein dimer]-N6-biotinyl-L-lysine in the cytosol. Acetyl-coenzyme A carboxylase carboxyl transferase subunit beta, encoded by (c2861) or (c2864) or (c0223) or (c4012).

Subsystem: 3-hydroxypropanoate cycle